A KEGG organism pathway
Organism: Neisseria meningitidis 8013 (serogroup C) (Prokaryotes > Bacteria > Betaproteobacteria > Neisseria)
Derived from the reference map by orthology, which does not show that the pathway is active here.

## Reaction sequence 1
(1) L-Aspartate => Iminoaspartate. L-Aspartate + Oxygen <=> Iminoaspartate + Hydrogen peroxide (R00481, EC 1.4.3.16). Catalysed by L-aspartate oxidase: nicB (NMV_0428).
(2) Iminoaspartate => Quinolinate. Quinolinate + 2 H2O + Orthophosphate <=> Iminoaspartate + Glycerone phosphate (R04292, EC 2.5.1.72). Catalysed by quinolinate synthase: nicA (NMV_0430).
(3) Quinolinate => Nicotinate D-ribonucleotide. Nicotinate D-ribonucleotide + Diphosphate + CO2 <=> Quinolinate + 5-Phospho-alpha-D-ribose 1-diphosphate (R03348, EC 2.4.2.19). Catalysed by nicotinate-nucleotide pyrophosphorylase (carboxylating): nadC (NMV_0432).
(4) Nicotinate D-ribonucleotide <=> Deamino-NAD+. ATP + Nicotinate D-ribonucleotide <=> Diphosphate + Deamino-NAD+ (R03005, EC 2.7.7.18). Catalysed by nicotinate-nucleotide adenylyltransferase: NMV_2227.
(5) Deamino-NAD+ => NAD+. ATP + Deamino-NAD+ + Ammonia <=> AMP + Diphosphate + NAD+ (R00189, EC 6.3.1.5). Catalysed by NAD+ synthase: nadE (NMV_1034).

## Further reactions
- Succinate semialdehyde => Succinate. Succinate semialdehyde + NAD+ + H2O <=> Succinate + NADH + H+ (R00713, EC 1.2.1.16, 1.2.1.24). Catalysed by succinate-semialdehyde dehydrogenase / glutarate-semialdehyde dehydrogenase: gabD (NMV_0900); succinate-semialdehyde dehydrogenase: NMV_1045.
- Succinate semialdehyde => Succinate. Succinate semialdehyde + NADP+ + H2O <=> Succinate + NADPH + H+ (R00714, EC 1.2.1.16, 1.2.1.79). Catalysed by succinate-semialdehyde dehydrogenase / glutarate-semialdehyde dehydrogenase: gabD; succinate-semialdehyde dehydrogenase: NMV_1045.
- Nicotinate D-ribonucleotide <=> Nicotinate. Nicotinate D-ribonucleotide + Diphosphate + ADP + Orthophosphate <=> Nicotinate + 5-Phospho-alpha-D-ribose 1-diphosphate + ATP + H2O + H+ (R01724, EC 6.3.4.21). Catalysed by nicotinate phosphoribosyltransferase: pncB (NMV_0887).
- Nicotinate D-ribonucleotide => Nicotinate D-ribonucleoside. Nicotinate D-ribonucleotide + H2O <=> Nicotinate D-ribonucleoside + Orthophosphate (R03346, EC 3.1.3.5). Catalysed by 5'/3'-nucleotidase: surE (NMV_0903).
- Nicotinamide => Nicotinate. Nicotinamide + H2O <=> Nicotinate + Ammonia (R01268, EC 3.5.1.19). Catalysed by nicotinamidase/pyrazinamidase: NMV_2371.
- Nicotinamide D-ribonucleotide <=> NAD+. ATP + Nicotinamide D-ribonucleotide <=> Diphosphate + NAD+ (R00137, EC 2.7.7.18). Catalysed by nicotinate-nucleotide adenylyltransferase: NMV_2227.
- NAD+ => NADP+. ATP + NAD+ <=> ADP + NADP+ (R00104, EC 2.7.1.23). Catalysed by NAD+ kinase: NMV_1590.
- NAD+ <=> NADP+. NADPH + NAD+ + H+ <=> NADP+ + NADH + H+ (R13176, EC 7.1.1.1). Catalysed by proton-translocating NAD(P)+ transhydrogenase subunit alpha: pntA (NMV_1405); proton-translocating NAD(P)+ transhydrogenase subunit beta: pntB (NMV_1407).
- Nicotinamide D-ribonucleotide => Nicotinate D-ribonucleotide. Nicotinamide D-ribonucleotide + H2O <=> Nicotinate D-ribonucleotide + Ammonia (R02322, EC 3.5.1.42). Catalysed by nicotinamide-nucleotide amidase: NMV_0041.
- Nicotinamide D-ribonucleotide => Nicotinamide-beta-riboside. Nicotinamide D-ribonucleotide + H2O <=> Nicotinamide-beta-riboside + Orthophosphate (R02323, EC 3.1.3.5). Catalysed by 5'/3'-nucleotidase: surE.

The pathway described above: Nicotinate and nicotinamide metabolism - Neisseria meningitidis 8013 (serogroup C)
KEGG pathway nmt00760
Class: Metabolism > Metabolism of cofactors and vitamins

## Modules complete in this genome
- NAD biosynthesis, aspartate => quinolinate => NAD (M00115)
